One subsystem of 2702.489 (emmamglass/bacterialvaginosis_interactions), a genome-scale metabolic model of Gardnerella vaginalis: 3 reactions and 6 genes.
The model file names no subsystems; reactions are grouped by the subsystem or pathway that their identifiers have in BiGG, VMH, KEGG or MetaCyc, so a group may be only a fragment of its pathway.
The model names genes by KEGG entries, such as smur:BWP33_05770. These are probably homologs, not this organism's own genes.

reaction | equation | compartment | EC | gene rule | PMID
Udp-N-Acetylmuramoyl-L-Alanyl-D-Glutamate:(L)-Meso-2,6-Diaminoheptanedioate Gamma-Ligase (Adp-Forming) | meso-2,6-Diaminopimelate + ATP + UDP-N-acetylmuramoyl-L-alanyl-D-glutamate → UDP-N-acetylmuramoyl-L-alanyl-D-gamma-glutamyl-meso-2-6-diaminopimelate + ADP + Phosphate + H+ | cytosol | 6.3.2.13 | smur:BWP33_05770 or pacd:EGX94_09825 or blo:BL1356 | -
UDP-N-acetylmuramoyl-L-alanyl-D-glutamyl-meso-2,6-diaminopimeloyl-D-alanyl-D-alanine synthetase | ATP + Ala-Ala + UDP-N-acetylmuramoyl-L-alanyl-D-gamma-glutamyl-meso-2-6-diaminopimelate ⇌ UDP-N-acetylmuramoyl-L-alanyl-D-glutamyl-6-carboxy-L-lysyl-D-alanyl- D-alanine + ADP + Phosphate + H+ | cytosol | 6.3.2.10, 6.3.2.15 | gvh:HMPREF9231_1087 or slac:SKTS_14590 | -
N-Succinyl-LL-2,6-diaminoheptanedioate amidohydrolase | N-Succinyl-L-2,6-diaminopimelate + H2O ⇌ LL-2,6-Diaminopimelate + Succinate | cytosol | 3.5.1.18 | sgo:SGO_0459 | -

Subsystem: Lysine biosynthesis